585528.11 (emmamglass/bacterialvaginosis_interactions): Valine, leucine and isoleucine degradation
Organism: Gardnerella vaginalis ATCC 14018 = JCM 11026
4 reactions and 3 genes.
The model file names no subsystems; reactions are grouped by the subsystem or pathway that their identifiers have in BiGG, VMH, KEGG or MetaCyc, so a group may be only a fragment of its pathway.
Identifiers like gvg:HMPREF0421_21230 are KEGG genes, often of other species, which seem to stand in for this genome's matching genes.

reaction | equation | compartment | EC | gene rule | PMID
Propionyl-Coa Carboxylase | Propionyl-CoA + ATP + H2CO3 -> D-methylmalonyl-CoA + ADP + Phosphate + H+ | cytosol | 6.4.1.3 | gvg:HMPREF0421_21230 or gvh:HMPREF9231_0304 | -
Valine Transaminase | 2-Oxoglutarate + L-Valine <-> L-Glutamate + 3-Methyl-2-oxobutanoate | cytosol | 2.6.1.42, 2.6.1.6 | gvg:HMPREF0421_20722 | -
Isoleucine Transaminase | L-Isoleucine + 2-Oxoglutarate <-> 3MOP + L-Glutamate | cytosol | 2.6.1.42 | gvg:HMPREF0421_20722 | -
BRANCHED-CHAINAMINOTRANSFERLEU-RXN | L-Leucine + 2-Oxoglutarate <-> 4MOP + L-Glutamate | cytosol | 2.6.1.42, 2.6.1.6, 2.6.1.67 | gvg:HMPREF0421_20722 | -

Genes: gvg:HMPREF0421_21230, gvh:HMPREF9231_0304, gvg:HMPREF0421_20722